One subsystem of EMBL GEMs Staphylococcus equorum KS1039, a genome-scale metabolic model of Staphylococcus equorum KS1039: 3 reactions and 3 genes.
The model file names no subsystems; reactions are grouped by the subsystem or pathway that their identifiers have in BiGG, VMH, KEGG or MetaCyc, so a group may be only a fragment of its pathway.

1. L-alanine dehydrogenase, EC 1.4.1.1
   L-Alanine + H2O + Nicotinamide adenine dinucleotide → H+ + Nicotinamide adenine dinucleotide - reduced + Ammonium + Pyruvate  (cytosol)
   Genes: ald

2. Pyridoxal-5-phosphate synthase
   Glyceraldehyde 3-phosphate + L-Glutamine + Alpha-D-Ribose 5-phosphate → L-Glutamate + H+ + 3 H2O + Phosphate + Pyridoxal 5'-phosphate  (cytosol)

3. Ornithine transacetylase, EC 2.3.1.35
   N2-Acetyl-L-ornithine + L-Glutamate ⇌ N-Acetyl-L-glutamate + Ornithine  (cytosol)
   Genes: argJ or WP_056935256.1

Genes: ald, argJ, WP_056935256.1

Subsystem: Amino Acid Metabolism